Bacteroides_massiliensis_B846dnLKV334 (opencobra/cobratoolbox): Vitamin B6 metabolism
Organism: Phocaeicola massiliensis
13 reactions and 11 genes.

1. Erythrose 4-phosphate dehydrogenase (E4PD), EC 1.2.1.72
   H2O + NAD+ + D-Erythrose 4-phosphate <=> 2 H+ + NADH + 4-Phospho-D-erythronate  (cytosol)
   Genes: 1121098.3.peg.1562

2. Erythronate 4-phosphate (4per) dehydrogenase (PERD), EC 1.1.1.290
   NAD+ + 4-Phospho-D-erythronate <=> H+ + NADH + 2-Oxo-3-hydroxy-4-phosphobutanoate  (cytosol)
   Genes: 1121098.3.peg.1055 or 1121098.3.peg.3760 or 1121098.3.peg.805

3. O-Phospho-4-hydroxy-L-threonine:2-oxoglutarate aminotransferase (OHPBAT), EC 2.6.1.52
   L-glutamate(1-) + 2-Oxo-3-hydroxy-4-phosphobutanoate <=> 2-Oxoglutarate + O-Phospho-4-hydroxy-L-threonine  (cytosol)
   Genes: 1121098.3.peg.1899

4. 4-Hydroxy-L-threonine synthase (4HTHRS), EC 4.2.3, 4.2.3.1
   H2O + O-Phospho-4-hydroxy-L-threonine => phosphate + 4-Hydroxy-L-threonine  (cytosol)
   Genes: g.29559.CDS.2378

5. Pyridoxine 5-phosphate synthase (PDX5PS)
   NAD+ + O-Phospho-4-hydroxy-L-threonine + 1-deoxy-D-xylulose 5-phosphate => 2 H2O + H+ + phosphate + NADH + CO2 + Pyridoxine 5'-phosphate  (cytosol)
   Genes: 1121098.3.peg.2466

6. pyridoxine 5-phosphate oxidase (anaerboic (PDX5PO2)
   NAD+ + Pyridoxine 5'-phosphate => H+ + NADH + Pyridoxal 5'-phosphate  (cytosol)

7. NAD-dependent threonine 4-phosphate dehydrogenase (PHTHRDH)
   NAD+ + O-Phospho-4-hydroxy-L-threonine <=> H+ + NADH + 2-Amino-3-oxo-4-phosphonooxybutyrate  (cytosol)
   Genes: g.29559.CDS.1630 or g.29559.CDS.1630

8. 4-hydroxythreonine-4-phosphate dehydrogenase (AMOPBHL)
   H+ + 2-Amino-3-oxo-4-phosphonooxybutyrate => CO2 + 3-Amino-2-oxopropyl phosphate  (cytosol)
   Genes: g.29559.CDS.1630

9. pyridoxine 5-phosphate synthase (PDX5PSYN)
   3-Amino-2-oxopropyl phosphate + 1-deoxy-D-xylulose 5-phosphate => 2 H2O + H+ + phosphate + Pyridoxine 5'-phosphate  (cytosol)
   Genes: g.29559.CDS.2472

10. pyridoxamine kinase (PYDAMK), EC 2.7.1.35
   ATP + Pyridoxamine => H+ + ADP + Pyridoxamine 5'-phosphate  (cytosol)
   Genes: g.29559.CDS.3553

11. pyridoxamine 5'-phosphate oxidase (PYAM5POr)
   H2O + O2 + Pyridoxamine 5'-phosphate => Ammonium + Hydrogen peroxide + Pyridoxal 5'-phosphate  (cytosol)

12. pyridoxal kinase (PYDXK), EC 2.7.1.35
   ATP + Pyridoxal => H+ + ADP + Pyridoxal 5'-phosphate  (cytosol)
   Genes: 1121098.3.peg.3341

13. pyridoxine kinase (PYDXNK), EC 2.7.1.35
   ATP + Pyridoxine => H+ + ADP + Pyridoxine 5'-phosphate  (cytosol)
   Genes: g.29559.CDS.3553